Cardiolipin Biosynthesis CL(a-13:0/i-12:0/a-15:0/a-25:0)[rac] (SMP0430364)

Organism: Mus musculus
Category: Metabolite Pathway / Metabolic

Description:
Cardiolipin (CL) is an important component of the inner mitochondrial membrane where it constitutes about 20% of the total lipid composition. It is essential for the optimal function of numerous enzymes that are involved in mitochondrial energy metabolism (Wikipedia). Cardiolipin biosynthesis occurs mainly in the mitochondria, but there also exists an alternative synthesis route for CDP-diacylglycerol that takes place in the endoplasmic reticulum. This second route may supplement this pathway. All membrane-localized enzymes are coloured dark green in the image. First, dihydroxyacetone phosphate (or glycerone phosphate) from glycolysis is used by the cytosolic enzyme glycerol-3-phosphate dehydrogenase [NAD(+)] to synthesize sn-glycerol 3-phosphate. Second, the mitochondrial outer membrane enzyme glycerol-3-phosphate acyltransferase esterifies an acyl-group to the sn-1 position of sn-glycerol 3-phosphate to form 1-acyl-sn-glycerol 3-phosphate (lysophosphatidic acid or LPA). Third, the enzyme 1-acyl-sn-glycerol-3-phosphate acyltransferase converts LPA into phosphatidic acid (PA or 1,2-diacyl-sn-glycerol 3-phosphate) by esterifying an acyl-group to the sn-2 position of the glycerol backbone. PA is then transferred to the inner mitochondrial membrane to continue cardiolipin synthesis. Fourth, magnesium-dependent phosphatidate cytidylyltransferase catalyzes the conversion of PA into CDP-diacylglycerol. Fifth, CDP-diacylglycerol--glycerol-3-phosphate 3-phosphatidyltransferase synthesizes phosphatidylglycerophosphate (PGP). Sixth, phosphatidylglycerophosphatase and protein-tyrosine phosphatase dephosphorylates PGP to form phosphatidylglycerol (PG). Last, cardiolipin synthase catalyzes the synthesis of cardiolipin by transferring a phosphatidyl group from a second CDP-diacylglycerol to PG. It requires a divalent metal cation cofactor.

References:
PMID 3027100, PMID 3755721, PMID 3015943, PMID 1721057, PMID 16682971, PMID 16141072